Amino sugar and nucleotide sugar metabolism in Haemophilus influenzae PittGG
Subsystem of 374931.10 (emmamglass/PATHGENN), a genome-scale metabolic model of Haemophilus influenzae PittGG. It holds 18 reactions and 19 genes.
The model file names no subsystems; reactions are grouped by the subsystem or pathway that their identifiers have in BiGG, VMH, KEGG or MetaCyc, so a group may be only a fragment of its pathway.
Gene identifiers with a prefix, such as hin:HI0268, appear to be sequence matches in KEGG and can belong to other species.

reaction | equation | compartment | EC | gene rule | PMID
rxn02285_c: UDP-N-acetylmuramate:NADP+ oxidoreductase | UDP-MurNAc + NADP <-> UDP-N-acetylglucosamine enolpyruvate + NADPH + H+ | cytosol | 1.1.1.158, 1.3.1.98 | hin:HI0268 or hip:CGSHiEE_01715 | -
rxn02284_c: UDP-N-acetylmuramate:NADP+ oxidoreductase | UDP-MurNAc + NAD <-> NADH + H+ + UDP-N-acetylglucosamine enolpyruvate | cytosol | 1.1.1.158, 1.3.1.98 | hin:HI0268 or hip:CGSHiEE_01715 | -
rxn15146_c: CTP:N-acetylneuraminate cytidylyltransferase | 5-acetamido-3,5-dideoxy-D-glycero-beta-D-galacto-non-2-ulopyranosonate + CTP -> CMP-N-acetylneuraminate + PPi + H+ | cytosol | 2.7.7.43 | hiq:CGSHiGG_01585 | -
rxn02943_c: Ctp:N-Glycoloylneuraminate Cytidylyltransferase | NeuNGc + CTP -> CMP-NeuNGc + PPi + H+ | cytosol | 2.7.7.43 | hiq:CGSHiGG_01585 | -
rxn15005_c: chitobiose N-acetylglucosaminohydrolase | Chitobiose + H2O <-> 2 N-Acetyl-beta-D-glucosamine | cytosol | 3.2.1.52 | hiq:CGSHiGG_08370 or aaxa:NCTC10138_00181 or hiq:CGSHiGG_02750 | -
rxn15155_c: Atp:N-Acetyl-D-Glucosamine 6-Phosphotransferase | ATP + N-Acetyl-beta-D-glucosamine <-> ADP + H+ + N-Acetyl-D-glucosamine 6-phosphate | cytosol | 2.7.1.59 | hiq:CGSHiGG_03510 | -
rxn01484_c: N-Acetyl-D-glucosamine-6-phosphate amidohydrolase | N-Acetyl-D-glucosamine 6-phosphate + H2O <-> D-Glucosamine phosphate + Acetate | cytosol | 3.5.1.25 | hiq:CGSHiGG_03280 | -
rxn32450_c: Phosphoglucosamine Mutase | D-Glucosamine phosphate <-> D-Glucosamine1-phosphate | cytosol | 5.4.2.10 | haeg:NCTC8502_01674 or hin:HI1337 | -
rxn30020_c: Glucosamine-1-Phosphate N-Acetyltransferase | Acetyl-CoA + D-Glucosamine1-phosphate -> CoA + H+ + N-Acetyl-D-glucosamine1-phosphate | cytosol | 2.3.1.157 | hiq:CGSHiGG_06470 | -
rxn30068_c: Udp-N-Acetylglucosamine Diphosphorylase | N-Acetyl-D-glucosamine1-phosphate + UTP <-> PPi + UDP-N-acetylglucosamine | cytosol | 2.7.7.23 | hiq:CGSHiGG_06470 | -
rxn00461_c: Phosphoenolpyruvate:Udp-N-Acetyl-D-Glucosamine 1-Carboxyvinyl-Transferase | UDP-N-acetylglucosamine + Phosphoenolpyruvate -> UDP-N-acetylglucosamine enolpyruvate + Phosphate | cytosol | 2.5.1.7 | hiq:CGSHiGG_09045 or mpli:E1742_16830 | -
rxn15061_c: D-Glucosamine-6-Phosphate Aminohydrolase (Ketol Isomerizing) | H2O + D-Glucosamine phosphate <-> NH3 + 6-O-phosphonato-beta-D-fructofuranose | cytosol | 3.5.99.6 | hik:HifGL_000832 | -
rxn01506_c: N-Acetyl-D-glucosamine 6-phosphate 2-epimerase | N-Acetyl-D-glucosamine 6-phosphate <-> N-Acetylmannosamine 6-phosphate | cytosol | 5.1.3.9 | hiq:CGSHiGG_03315 | -
rxn01951_c: ATP:N-acyl-D-mannosamine 6-phosphotransferase | ATP + N-Acetyl-D-mannosamine <-> N-Acetylmannosamine 6-phosphate + ADP + H+ | cytosol | 2.7.1.60 | hiq:CGSHiGG_03310 | -
rxn15267_c: N-Acetylneuraminate pyruvate-lyase (N-acetyl-D-mannosamine-forming) | 5-acetamido-3,5-dideoxy-D-glycero-beta-D-galacto-non-2-ulopyranosonate <-> N-Acetyl-D-mannosamine + Pyruvate | cytosol | 4.1.3.3 | hiq:CGSHiGG_03300 | -
rxn02432_c: CDP-4-dehydro-3,6-dideoxy-D-glucose:NAD+ 3-oxydoreductase | CDP-4-dehydro-3,6-dideoxy-D-glucose + H2O + NAD <-> CDP-4-dehydro-6-deoxy-D-glucose + NADH + H+ | cytosol | 1.17.1.1 | pfl:PFL_5093 | -
rxn02433_c: CDP-4-dehydro-3,6-dideoxy-D-glucose:NADP+ 3-oxydoreductase | H2O + NADP + CDP-4-dehydro-3,6-dideoxy-D-glucose <-> NADPH + H+ + CDP-4-dehydro-6-deoxy-D-glucose | cytosol | 1.17.1.1 | pfl:PFL_5093 | -
rxn15746_c: Protein-N(pai)-phosphohistidine:sugar N(pai)-phosphotransferase | N-Acetylmuramate + Protein N-pros-phosphohistidine <-> 2-acetamido-3-O-[(1R)-1-carboxylatoethyl]-2-deoxy-6-O-phosphonato-beta-D-glucopyranose + Protein histidine | cytosol | 2.7.1.69 | hiq:CGSHiGG_02305 | -

Genes: hin:HI0268, hip:CGSHiEE_01715, hiq:CGSHiGG_01585, hiq:CGSHiGG_03280, hiq:CGSHiGG_08370, aaxa:NCTC10138_00181, hiq:CGSHiGG_02750, hiq:CGSHiGG_03300, hiq:CGSHiGG_03310, haeg:NCTC8502_01674, hin:HI1337, hiq:CGSHiGG_06470, hiq:CGSHiGG_09045, mpli:E1742_16830, pfl:PFL_5093, hiq:CGSHiGG_03510, hik:HifGL_000832, hiq:CGSHiGG_03315, hiq:CGSHiGG_02305